One subsystem of Path2Models BMID000000141847, a genome-scale metabolic model of Listeria monocytogenes serotype 4b (strain CLIP80459): 1 reaction and 2 genes.
The model assigns no subsystems; reactions are grouped by the KEGG pathway of their KEGG reaction, so a group may be only a fragment of its pathway. Arrows are two-way because the pipeline did not curate directions.

reaction | equation | compartment | EC | gene rule | PMID
FMNH2:NAD+ oxidoreductase | 2 H(+) + NADH(2-) + flavin mononucleotide ⇌ FMNH2 + NAD(+) | intracellular | 1.5.1.-, 1.5.1.29, 1.5.1.39, 1.5.1.41, 1.5.1.42 | Lm4b_02315 or MetaCyc_GJF9_763_MONOMER | -

Genes: Lm4b_02315, MetaCyc_GJF9_763_MONOMER

Subsystem: Biosynthesis of type II polyketide products